Non-homologous end-joining - Paenibacillus sp. FSL R7-0331
KEGG pathway paee03450
Organism: Paenibacillus sp. FSL R7-0331 (Prokaryotes > Bacteria > Bacilli > Paenibacillus)
Derived from the reference map by orthology, which does not show that the pathway is active here.
Class: Genetic Information Processing > Replication and repair

Nonhomologous end joining (NHEJ) eliminates DNA double-strand breaks (DSBs) by direct ligation. NHEJ involves binding of the KU heterodimer to double-stranded DNA ends, recruitment of DNA-PKcs (MRX complex in yeast), processing of ends, and recruitment of the DNA ligase IV (LIG4)-XRCC4 complex, which brings about ligation. A recent study shows that bacteria accomplish NHEJ using just two proteins (Ku and DNA ligase), whereas eukaryotes require many factors. NHEJ repairs DSBs at all stages of the cell cycle, bringing about the ligation of two DNA DSBs without the need for sequence homology, and so is error-prone.

Genes
* R70331_04860: DNA repair protein [K10979]
* R70331_04850: DNA polymerase [K01971; EC 6.5.1.1]
* R70331_04855: DNA ligase [K01971; EC 6.5.1.1]
